filtered-Reactions.tbl (DriesClose/Validation-PaRMMoSaHN): UDP-alpha-D-glucose biosynthesis I
Organism: an organism or community that the file does not name
6 reactions and 4 genes.

reaction | equation | compartment | EC | gene rule | PMID
UTP:alpha-D-glucose-1-phosphate uridylyltransferase | UTP + Glucose-1-phosphate <=> PPi + UDP-glucose | cytosol | 2.7.7.64, 2.7.7.9 | BCPNCO_11530 or BCPNCO_11930 | -
alpha-D-Glucose 1-phosphate 1,6-phosphomutase | Glucose-1-phosphate <=> D-glucose-6-phosphate | cytosol | 5.4.2.2, 2.7.5.1 | BCPNCO_11940 | -
D-Ribose 1,5-phosphomutase | Ribose 1-phosphate <=> ribose-5-phosphate | cytosol | 5.4.2.7, 2.7.5.6 | BCPNCO_10615 or BCPNCO_11940 | -
alpha-D-Hexose 1-phosphate 1,6-phosphomutase | alpha-D-Hexose 1-phosphate <=> alpha-D-Hexose 6-phosphate | cytosol | 5.4.2.2, 2.7.5.1 | BCPNCO_11940 | -
alpha-D-glucose 1,6-phosphomutase | Glucose-1-phosphate <=> beta-D-Glucose 6-phosphate | cytosol | 5.4.2.2, 2.7.5.1 | BCPNCO_11940 | -
D-Ribose 1,5-phosphomutase | Ribose 1-phosphate <=> alpha-D-Ribose 5-phosphate | cytosol | 5.4.2.7, 2.7.5.6 | BCPNCO_10615 or BCPNCO_11940 | -